Glutamate metabolism in an organism that the file does not name
Subsystem of model_carveme (Halo-GEM), a genome-scale metabolic model of an organism that the file does not name. It holds 7 reactions and 11 genes.
The model file names no subsystems; reactions are grouped by the subsystem or pathway that their identifiers have in BiGG, VMH, KEGG or MetaCyc, so a group may be only a fragment of its pathway.

1. Glutaminase, EC 6.3.5.5
   L-Glutamine + H2O -> L-Glutamate + Ammonium  (periplasm)
   Genes: G_g1054

2. Glutamine synthetase, EC 6.3.1.2
   ATP + L-Glutamate + Ammonium -> ADP + L-Glutamine + H+ + Phosphate  (cytosol)
   Genes: G_g1471 or G_g2169

3. Glutaminase, EC 6.3.5.5
   L-Glutamine + H2O -> L-Glutamate + Ammonium  (cytosol)
   Genes: G_g3520

4. Glutamate Decarboxylase, EC 4.1.1.15
   L-Glutamate + H+ -> 4-Aminobutanoate + CO2  (cytosol)
   Genes: G_g1819

5. Glutamate dehydrogenase  NAD, EC 1.4.1.4
   L-Glutamate + H2O + NAD+ -> 2-Oxoglutarate + H+ + NADH + Ammonium  (cytosol)
   Genes: G_g2828 or G_g3092

6. Glutamate dehydrogenase (NADP), EC 1.4.1.4
   L-Glutamate + H2O + NADP+ <-> 2-Oxoglutarate + H+ + NADPH + Ammonium  (cytosol)
   Genes: G_g0536 or G_g2828

7. Glutamate synthase (NADPH), EC 1.4.1.13
   2-Oxoglutarate + L-Glutamine + H+ + NADPH -> 2 L-Glutamate + NADP+  (cytosol)
   Genes: G_g1436 or (G_g2686 and G_g2687)

Genes: G_g1471, G_g2169, G_g1819, G_g2828, G_g3092, G_g0536, G_g3520, G_g1054, G_g1436, G_g2686, G_g2687